A KEGG organism pathway
Organism: Cellvibrio sp. KY-GH-1 (Prokaryotes > Bacteria > other Gammaproteobacteria > Cellvibrio)
Projected from a reference pathway through KEGG orthologs, so not all of it need apply to this organism.

Reactions
* L-Methionine => S-Adenosyl-L-methionine. Orthophosphate + Diphosphate + S-Adenosyl-L-methionine <=> ATP + L-Methionine + H2O (R00177, EC 2.5.1.6). Catalysed by S-adenosylmethionine synthetase: D0C16_15280.
* cis-beta-D-Glucosyl-2-hydroxycinnamate => cis-2-Hydroxycinnamate. cis-beta-D-Glucosyl-2-hydroxycinnamate + H2O <=> cis-2-Hydroxycinnamate + D-Glucose (R04998, EC 3.2.1.21). Catalysed by beta-glucosidase: D0C16_23325, D0C16_05125, D0C16_09710, D0C16_11045, D0C16_11195, D0C16_15210, D0C16_18225, D0C16_20670.
* 3-Dehydroshikimate => 3,5-Dehydroshikimate. 3-Dehydroshikimate + NADP+ <=> 3,5-Dehydroshikimate + NADPH + H+ (R12885, EC 1.1.1.25). Catalysed by shikimate dehydrogenase: D0C16_18140.

The pathway described above: Biosynthesis of various plant secondary metabolites - Cellvibrio sp. KY-GH-1
KEGG pathway ceg00999
Class: Metabolism > Biosynthesis of other secondary metabolites
